Exchange and demand reactions in Dinoroseobacter shibae DFL 12 = DSM 16493
Subsystem of KBase model GCF_000018145.1, a genome-scale metabolic model of Dinoroseobacter shibae DFL 12 = DSM 16493. It holds 90 reactions.

Boundary reactions, extracellular space, leaves the system: Gly-Gln; Amylotriose; BET; Gly-Cys; D-Alanine; D-Mannitol; Sulfoacetate; hexanesulfonate; Gly-Met; Taurine; Spermidine; Maltohexaose; L-Cysteate; gly-asp-L; N-Acetyl-D-glucosamine; L-Alanine; Fumarate; Gly-Phe; Ornithine; Thyminose; Glycerol-3-phosphate; Isethionate; Sorbitol; Hg2+; Sucrose; Maltose; MOPS; Ala-His; Ursin; Cys-Gly; L-Valine; Ala-Gln; Cd2+; BIOT; L-alanylglycine; Ala-Leu; L-Glutamate; GLUM; L-Histidine; L-Arabinose; Pb; CO2; Succinate; L-Arginine; Gly-Tyr; methanesulfonate; ala-L-asp-L; Gly-Leu; L-Lysine; ala-L-glu-L; Nitrate; gly-glu-L; met-L-ala-L; Xylose; L-Leucine; 4-Hydroxy-benzylalcohol; D-Ribose; gly-pro-L; PPi; Putrescine; TRHL; L-Proline; ethanesulfonate; Salicin; L-Isoleucine; Dulcose; D-Mannose; butanesulfonate; Choline; ala-L-Thr-L; gly-asn-L; D-Fructose.
Boundary reactions, extracellular space, both ways: Ca2+; O2; H+; Sulfate; Mn2+; Cl-; fe3; K+; Co2+; Phosphate; Cu2+; Zn2+; Mg; D-Glucose; NH3; Na+; H2O.
Boundary reactions, cytosol, leaves the system: Biomass.